folate polyglutamylation in an organism or community that the file does not name
Subsystem of filtered-Reactions.tbl (DriesClose/Validation-PaRMMoSaHN), a genome-scale metabolic model of an organism or community that the file does not name. It holds 6 reactions and 2 genes.

reaction | equation | compartment | EC | gene rule | PMID
rxn01210_c0: 10-Formyltetrahydrofolate:L-glutamate ligase (ADP-forming) | ATP + L-Glutamate + 10-Formyltetrahydrofolate => Phosphate + H+ + ADP + 10-Formyl-THF-L-glutamate | cytosol | 6.3.2.12 | HFBJIN_09220 | -
rxn06882_c0: 10-Formyltetrahydrofolyl L-glutamate:L-glutamate gamma-ligase (ADP-forming) | ATP + L-Glutamate + 10-Formyl-THF-L-glutamate => Phosphate + H+ + ADP + 10-Formyl-THF-polyglutamate | cytosol | 6.3.2.17 | HFBJIN_09220 | -
rxn01603_c0: 7,8-dihydropteroate:L-glutamate ligase (ADP-forming) | ATP + L-Glutamate + Dihydropteroate => Phosphate + H+ + ADP + Dihydrofolate | cytosol | 6.3.2.12 | HFBJIN_09220 | -
rxn00689_c0: Tetrahydrofolate:L-glutamate gamma-ligase (ADP-forming) | ATP + L-Glutamate + Tetrahydrofolate => Phosphate + H+ + ADP + THF-L-glutamate | cytosol | 6.3.2.17 | HFBJIN_09220 | -
rxn00692_c0: 5,10-Methylenetetrahydrofolate:glycine hydroxymethyltransferase | H2O + Glycine + 5-10-Methylenetetrahydrofolate <=> L-Serine + Tetrahydrofolate | cytosol | 2.1.2.1 | HFBJIN_09645 | -
rxn15964_c0: 5,10-methylenetetrahydromethanopterin:glycine hydroxymethyltransferase | L-Serine + H4MPT => H2O + Glycine + 5,10-Methylenetetrahydromethanopterin | cytosol | 2.1.2.1 | HFBJIN_09645 | -